Threonine and Lysine Metabolism in Lachnoanaerobaculum saburreum DNF00896
Subsystem of EMBL GEMs Lachnoanaerobaculum saburreum DNF00896, a genome-scale metabolic model of Lachnoanaerobaculum saburreum DNF00896. It holds 13 reactions and 11 genes.
The model file names no subsystems; reactions are grouped by the subsystem or pathway that their identifiers have in BiGG, VMH, KEGG or MetaCyc, so a group may be only a fragment of its pathway.

1. Aspartate kinase (ASPK), EC 2.7.2.4
   L-Aspartate + ATP ⇌ 4-Phospho-L-aspartate + ADP  (cytosol)
   Genes: WP_060930677.1

2. L-allo-threonine dehydrogenase (ATHRDHr), EC 1.1.1.381
   L-Allo-threonine + NADP+ ⇌ L-2-Amino-3-oxobutanoate + H+ + NADPH  (cytosol)

3. Homoserine dehydrogenase (NADPH) (HSDy), EC 1.1.1.3
   L-Homoserine + NADP+ ⇌ L-Aspartate 4-semialdehyde + H+ + NADPH  (cytosol)
   Genes: WP_060931794.1

4. Dihydrodipicolinate synthase (DHDPS)
   L-Aspartate 4-semialdehyde + Pyruvate → 2,3-Dihydrodipicolinate + H+ + 2 H2O  (cytosol)
   Genes: WP_060930689.1

5. Dihydrodipicolinate reductase (NADPH) (DHDPRy), EC 1.3.1.26
   2,3-Dihydrodipicolinate + H+ + NADPH → NADP+ + 2,3,4,5-Tetrahydrodipicolinate  (cytosol)
   Genes: WP_060930690.1

6. Tetrahydrodipicolinate succinylase (THDPS), EC 2.3.1.117
   H2O + Succinyl-CoA + 2,3,4,5-Tetrahydrodipicolinate → CoA + N-Succinyl-2-L-amino-6-oxoheptanedioate  (cytosol)

7. Succinyldiaminopimelate transaminase (SDPTA), EC 2.6.1.17
   2-Oxoglutarate + N-Succinyl-LL-2,6-diaminoheptanedioate ⇌ L-Glutamate + N-Succinyl-2-L-amino-6-oxoheptanedioate  (cytosol)
   Genes: WP_060930833.1

8. Homoserine kinase (HSK), EC 2.7.1.39
   ATP + L-Homoserine → ADP + H+ + O-Phospho-L-homoserine  (cytosol)

9. Threonine synthase (THRS), EC 4.2.3.1
   H2O + O-Phospho-L-homoserine → Phosphate + L-Threonine  (cytosol)
   Genes: WP_060932141.1

10. Succinyl-diaminopimelate desuccinylase (SDPDS), EC 3.5.1.18
   H2O + N-Succinyl-LL-2,6-diaminoheptanedioate → LL-2,6-Diaminoheptanedioate + Succinate  (cytosol)
   Genes: WP_060930509.1 or WP_060930921.1

11. Diaminopimelate epimerase (DAPE), EC 5.1.1.7
   LL-2,6-Diaminoheptanedioate ⇌ Meso-2,6-Diaminoheptanedioate  (cytosol)
   Genes: WP_060930830.1

12. Diaminopimelate decarboxylase (DAPDC), EC 4.1.1.20
   Meso-2,6-Diaminoheptanedioate + H+ → CO2 + L-Lysine  (cytosol)
   Genes: WP_060932005.1

13. Lysine decarboxylase (LYSDC), EC 4.1.1.18
   H+ + L-Lysine → 1,5-Diaminopentane + CO2  (cytosol)
   Genes: WP_060931908.1

Genes: WP_060930677.1, WP_060932005.1, WP_060930830.1, WP_060930690.1, WP_060930689.1, WP_060931794.1, WP_060931908.1, WP_060930509.1, WP_060930921.1, WP_060930833.1, WP_060932141.1